YL2 (AGStecher/OMM12-Resource): mitochondrial NADPH production (yeast)
Organism: Bifidobacterium animalis
33 reactions and 3 genes.

1. ATP:NAD+ 2'-phosphotransferase (rxn00077_c0), EC 2.7.1.23
   ATP + NAD → H+ + ADP + NADP  (cytosol)
   Genes: QQQ90245_1

2. ATP:NADH 2'-phosphotransferase (rxn00078_c0), EC 2.7.1.86, 2.7.1.96
   ATP + NADH → H+ + ADP + NADPH  (cytosol)
   Genes: QQQ90245_1 or QQQ90513_1

3. 2,5-dioxopentanoate:NADP+ 5-oxidoreductase (rxn00196_c0), EC 1.2.1.3, 1.1.1.70
   H2O + NADP + 2,5-Dioxopentanoate ⇌ 2 H+ + 2-Oxoglutarate + NADPH  (cytosol)
   Genes: QQQ90558_1

4. Acetaldehyde:NAD+ oxidoreductase (rxn00506_c0), EC 1.2.1.3, 1.1.1.70
   H2O + NAD + Acetaldehyde → 2 H+ + NADH + Acetate  (cytosol)
   Genes: QQQ90558_1

5. Acetaldehyde:NADP+ oxidoreductase (rxn00507_c0), EC 1.2.1.4
   H2O + NADP + Acetaldehyde → 2 H+ + NADPH + Acetate  (cytosol)

6. 3-aminopropanal:NAD+ oxidoreductase (rxn00653_c0), EC 1.2.1.3, 1.1.1.70
   2 H+ + NADH + beta-Alanine ⇌ H2O + NAD + 3-Aminopropanal  (cytosol)
   Genes: QQQ90558_1

7. D-Glyceraldehyde:NAD+ oxidoreductase (rxn01286_c0), EC 1.2.1.3, 1.1.1.70
   H2O + NAD + D-Glyceraldehyde → 2 H+ + NADH + Glycerate  (cytosol)
   Genes: QQQ90558_1

8. 4-Aminobutyraldehyde:NAD+ oxidoreductase (rxn01459_c0), EC 1.2.1.3, 1.1.1.70
   H2O + NADP + 4-Aminobutanal → 2 H+ + NADPH + GABA  (cytosol)
   Genes: QQQ90558_1

9. 4-aminobutanal:NAD+ 1-oxidoreductase (rxn01851_c0), EC 1.2.1.3, 1.1.1.70
   H2O + NAD + 4-Aminobutanal → 2 H+ + NADH + GABA  (cytosol)
   Genes: QQQ90558_1

10. Indole-3-acetaldehyde:NAD+ oxidoreductase (rxn01937_c0), EC 1.2.1.3, 1.1.1.70
   H2O + NAD + Indoleacetaldehyde ⇌ 2 H+ + NADH + Indoleacetate  (cytosol)
   Genes: QQQ90558_1

11. 2-Propyn-1-al:NAD+ oxidoreductase (rxn02106_c0), EC 1.2.1.3, 1.1.1.70
   H2O + NAD + 2-Propyn-1-al ⇌ 2 H+ + NADH + Propynoate  (cytosol)
   Genes: QQQ90558_1

12. D-Glucuronolactone:NAD+ oxidoreductase (rxn02122_c0), EC 1.2.1.3, 1.1.1.70
   2 H2O + NAD + Glucurone → 3 H+ + NADH + D-Glucarate  (cytosol)
   Genes: QQQ90558_1

13. 4-Trimethylammoniobutanal:NAD+ 1-oxidoreductase (rxn02350_c0), EC 1.2.1.3, 1.1.1.70
   H2O + NAD + 4-Trimethylammoniobutanal ⇌ 2 H+ + NADH + gamma-butyrobetaine  (cytosol)
   Genes: QQQ90558_1

14. 3,4-Dihydroxyphenylacetaldehyde:NAD+ oxidoreductase (rxn02364_c0), EC 1.2.1.3, 1.1.1.70
   H2O + NAD + Protocatechuatealdehyde ⇌ 2 H+ + NADH + Homoprotocatechuate  (cytosol)
   Genes: QQQ90558_1

15. (S)-Methylmalonate semialdehyde:NAD+ oxidoreductase (rxn02729_c0), EC 1.2.1.3, 1.1.1.70
   H2O + NAD + 3-Oxo-2-methylpropanoate ⇌ 2 H+ + NADH + Methylmalonate  (cytosol)
   Genes: QQQ90558_1

16. Imidazole acetaldehyde:NAD+ oxidoreductase (rxn02853_c0), EC 1.2.1.3, 1.1.1.70
   H2O + NAD + Imidazole acetaldehyde ⇌ 2 H+ + NADH + 4-Imidazoleacetate  (cytosol)
   Genes: QQQ90558_1

17. 3alpha,7alpha-Dihydroxy-5beta-cholestan-26-al:NAD+ oxidoreductase (rxn03106_c0), EC 1.2.1.3, 1.1.1.70
   H2O + NAD + 3alpha,7alpha-Dihydroxy-5beta-cholestan-26-al ⇌ 2 H+ + NADH + 3alpha,7alpha-Dihydroxy-5beta-cholestanate  (cytosol)
   Genes: QQQ90558_1

18. 3,4-Dihydroxymandelaldehyde:NAD+ oxidoreductase (rxn03335_c0), EC 1.2.1.3, 1.1.1.70
   H2O + NAD + 3,4-Dihydroxymandelaldehyde ⇌ 2 H+ + NADH + Dihydroxymandelic acid  (cytosol)
   Genes: QQQ90558_1

19. 3-Methoxy-4-hydroxyphenylglycolaldehyde:NAD+ oxidoreductase (rxn03343_c0), EC 1.2.1.3, 1.1.1.70
   H2O + NAD + 3-Methoxy-4-hydroxyphenylglycolaldehyde ⇌ 2 H+ + NADH + Vanillylmandelic acid  (cytosol)
   Genes: QQQ90558_1

20. 5-Hydroxyindoleacetaldehyde:NAD+ oxidoreductase (rxn03354_c0), EC 1.2.1.3, 1.1.1.70
   H2O + NAD + 5-Hydroxyindoleacetaldehyde ⇌ 2 H+ + NADH + 5-Hydroxyindoleacetate  (cytosol)
   Genes: QQQ90558_1

21. N4-Acetylaminobutanal:NAD+ oxidoreductase (rxn03423_c0), EC 1.2.1.3, 1.1.1.70
   H2O + NAD + N4-Acetylaminobutanal ⇌ 2 H+ + NADH + 4-Acetamidobutanoate  (cytosol)
   Genes: QQQ90558_1

22. 6-Oxohexanoate:NADP oxidoreductase (rxn03455_c0), EC 1.2.1.4
   H2O + NADP + 6-Oxohexanoate ⇌ 2 H+ + NADPH + Adipate  (cytosol)

23. Chloroacetaldehyde:NAD+ oxidoreductase (rxn03598_c0), EC 1.2.1.3, 1.1.1.70
   H2O + NAD + 2-Chloroethanal ⇌ 2 H+ + NADH + Chloroacetic acid  (cytosol)
   Genes: QQQ90558_1

24. Aldehyde:NAD+ oxidoreductase (rxn04234_c0), EC 1.2.1.3, 1.1.1.70
   H2O + NAD + Perillaldehyde ⇌ 2 H+ + NADH + Perillic acid  (cytosol)
   Genes: QQQ90558_1

25. 1-octanal dehydrogenase (NAD+) (rxn09975_c0), EC 1.2.1.3, 1.1.1.70
   H2O + NAD + octanal ⇌ 2 H+ + NADH + octanoate  (cytosol)
   Genes: QQQ90558_1

26. fatty aldehyde dehydrogenase (rxn19124_c0), EC 1.2.1.3, 1.1.1.70
   H2O + NAD + 1-Octanal ⇌ 2 H+ + NADH + octanoate  (cytosol)
   Genes: QQQ90558_1

27. NAD kinase (GTP) (rxn10056_c0), EC 2.7.1.23
   NAD + GTP → H+ + NADP + GDP  (cytosol)
   Genes: QQQ90245_1

28. NAD kinase (dATP) (rxn10057_c0), EC 2.7.1.23
   NAD + dATP → H+ + NADP + dADP  (cytosol)
   Genes: QQQ90245_1

29. NAD kinase (dGTP) (rxn10058_c0), EC 2.7.1.23
   NAD + dGTP → H+ + NADP + dGDP  (cytosol)
   Genes: QQQ90245_1

30. NAD kinase (dCTP) (rxn10059_c0), EC 2.7.1.23
   NAD + dCTP → H+ + NADP + dCDP  (cytosol)
   Genes: QQQ90245_1

31. NAD kinase (dTTP) (rxn10060_c0), EC 2.7.1.23
   NAD + TTP → H+ + NADP + dTDP  (cytosol)
   Genes: QQQ90245_1

32. 3-Butyn-1-al:NAD+ oxidoreductase (rxn33160_c0), EC 1.2.1.3, 1.1.1.70
   H2O + NAD + 3-Butyn-1-al ⇌ 2 H+ + NADH + 3-Butynoate  (cytosol)
   Genes: QQQ90558_1

33. ALDEHYDE DEHYDROGENASE (rxn38862_c0), EC 1.2.1.3, 1.1.1.70
   H2O + NAD + 2-Oxopropanal → Pyruvate + 2 H+ + NADH  (cytosol)
   Genes: QQQ90558_1